SRR9220662.asm1 (Gibbons-Lab/2021_microbiome_course_data): Glyoxylate Metabolism
Organism: an organism or community that the file does not name
6 reactions and 11 genes.
The model file names no subsystems; reactions are grouped by the subsystem or pathway that their identifiers have in BiGG, VMH, KEGG or MetaCyc, so a group may be only a fragment of its pathway.

- L 4 Hydroxyglutamate semialdehyde + H2O + NAD+ <-> L erythro 4 Hydroxyglutamate + 2 H+ + NADH in the cytosol. 4HGLSD (EC 1.2.1.88), encoded by k141_187_62.
- Dehydroglycine + H2O + H+ -> Glyoxylate + Ammonium in the cytosol. Dehydroglycine Hydratase, spontaneous (no gene).
- 2 Glyoxylate + H+ -> 2-Hydroxy-3-oxopropanoate + CO2 in the cytosol. Glyoxalate carboligase (EC 4.1.1.47), encoded by k141_171_60 or k141_76_5.
- Glyoxylate + H+ + NADH -> Glycolate + NAD+ in the cytosol. Glycolate dehydrogenase (NAD) (EC 1.1.1.26, 1.1.1.29, 1.1.1.79), encoded by k141_178_110 or k141_187_52 or k141_28_8 or (k141_77_33 and k141_77_34) or (k141_77_32 and k141_77_33 and k141_77_34).
- Glyoxylate + H+ + NADPH -> Glycolate + NADP+ in the cytosol. Glycolate dehydrogenase (NADP) (EC 1.1.1.79), encoded by k141_187_52 or k141_28_8.
- ATP + (R)-Glycerate -> 3-Phospho-D-glycerate + ADP + H+ in the cytosol. Glycerate kinase (EC 2.7.1.31), encoded by k141_102_3 or k141_178_109.

Genes: k141_187_62, k141_171_60, k141_76_5, k141_102_3, k141_178_109, k141_178_110, k141_187_52, k141_28_8, k141_77_33, k141_77_34, k141_77_32